Riboflavin metabolism in Limosilactobacillus reuteri
Subsystem of Lactobacillus reuteri strain 107j (Tjmoutinho/Lactobacillus), a genome-scale metabolic model of Limosilactobacillus reuteri. It holds 8 reactions and 5 genes.
The model file names no subsystems; reactions are grouped by the subsystem or pathway that their identifiers have in BiGG, VMH, KEGG or MetaCyc, so a group may be only a fragment of its pathway.

1. D-ribulose 5-phosphate formate-lyase (L-3,4-dihydroxybutan-2-one 4-phosphate-forming) (rxn05040_c), EC 4.1.99.12
   D-Ribulose5-phosphate => Formate + H+ + 3-4-dihydroxy-2-butanone4-phosphate  (cytosol)
   Genes: 1598_._332_._peg_._1885 and 1598_._332_._peg_._1885

2. 5-amino-6-(D-ribitylamino)uracil butanedionetransferase (rxn03080_c), EC 2.5.1.78
   4--1-D-Ribitylamino-5-aminouracil + 3-4-dihydroxy-2-butanone4-phosphate <=> 2 H2O + Phosphate + H+ + 6-7-Dimethyl-8--1-D-ribityllumazine  (cytosol)
   Genes: 1598_._332_._peg_._1886

3. 6,7-Dimethyl-8-(1-D-ribityl)lumazine:6,7-dimethyl-8-(1-D-ribityl)lumazine 2,3-butanediyltransferase (rxn00048_c), EC 2.5.1.9
   H+ + 2 6-7-Dimethyl-8--1-D-ribityllumazine => Riboflavin + 4--1-D-Ribitylamino-5-aminouracil  (cytosol)
   Genes: 1598_._332_._peg_._1884

4. ATP:riboflavin 5'-phosphotransferase (rxn00392_c), EC 2.7.1.26
   ATP + Riboflavin <=> ADP + FMN + H+  (cytosol)
   Genes: 1598_._332_._peg_._1822 and 1598_._332_._peg_._1822

5. ATP:FMN adenylyltransferase (rxn00122_c), EC 2.7.7.2
   ATP + FMN => PPi + FAD  (cytosol)
   Genes: 1598_._332_._peg_._1822 and 1598_._332_._peg_._1822

6. GTP 7,8-8,9-dihydrolase (diphosphate-forming) (rxn00300_c), EC 3.5.4.25
   3 H2O + GTP => PPi + Formate + 3 H+ + 2,5-Diamino-6-(5'-phosphoribosylamino)-4-pyrimidineone  (cytosol)
   Genes: 1598_._332_._peg_._1885

7. 2,5-Diamino-6-hydroxy-4-(5-phosphoribosylamino)-pyrimidine 2-aminohydrolase (rxn02475_c), EC 3.5.4.26
   H2O + H+ + 2,5-Diamino-6-(5'-phosphoribosylamino)-4-pyrimidineone => NH3 + 5-Amino-6--5-phosphoribosylaminouracil  (cytosol)
   Genes: 1598_._332_._peg_._1883 and 1598_._332_._peg_._1883

8. 5-amino-6-(5-phosphoribitylamino)uracil:NADP+ 1'-oxidoreductase (rxn02474_c), EC 1.1.1.193
   NADP + 5-Amino-6--5-phosphoribitylaminouracil <=> NADPH + H+ + 5-Amino-6--5-phosphoribosylaminouracil  (cytosol)
   Genes: 1598_._332_._peg_._1883 or 1598_._332_._peg_._1883